Phenylalanine, tyrosine and tryptophan biosynthesis in Clostridium difficile (strain 630)
Subsystem of Path2Models BMID000000140656, a genome-scale metabolic model of Clostridium difficile (strain 630). It holds 23 reactions and 30 genes.
The model assigns no subsystems; reactions are grouped by the KEGG pathway of their KEGG reaction, so a group may be only a fragment of its pathway. Arrows are two-way because the pipeline did not curate directions.

reaction | equation | compartment | EC | gene rule | PMID
MNXR32524_i: L-tyrosine:2-oxoglutarate aminotransferase | 2-oxoglutarate + L-tyrosine zwitterion <-> 3-(4-hydroxyphenyl)pyruvate + L-glutamate | intracellular | 2.6.1.1, 2.6.1.5, 2.6.1.57, 2.6.1.9 | CD630_01070 or CD630_13390 or CD630_28280 or CD630_15490 or CD630_22000 | -
MNXR4402_i: Prephenate:NAD+ oxidoreductase(decarboxylating) | prephenate + NAD(+) <-> NADH(2-) + CO(2) + 3-(4-hydroxyphenyl)pyruvate | intracellular | 1.3.1.12, 1.3.1.43, 1.3.1.52 | CD630_18390 | -
MNXR4403_i: Prephenate:NADP+ oxidoreductase(decarboxylating) | CO(2) + 3-(4-hydroxyphenyl)pyruvate + NADPH <-> NADP(+) + prephenate | intracellular | 1.3.1.13, 1.3.1.43 | CD630_18390 | -
MNXR55917_i: Shikimate:NADP+ 3-oxidoreductase | H(+) + NADPH + 3-Dehydroshikimate <-> NADP(+) + shikimate | intracellular | 1.1.1.25, 1.1.1.282 | CD630_18370 or CD630_27080 or MetaCyc_GJFE_2932_MONOMER or MetaCyc_GJFE_2028_MONOMER | -
MNXR4842_i: ATP:shikimate 3-phosphotransferase | H(+) + 3-phosphoshikimate + ADP <-> ATP + shikimate | intracellular | 2.7.1.71 | CD630_18380 or MetaCyc_GJFE_2029_MONOMER | -
MNXR59365_i: Shikimate:pyrroloquinoline-quinone 3-oxidoreductase | 3-Dehydroshikimate + pyrroloquinoline quinol(3-) <-> pyrroloquinoline quinone + shikimate | intracellular | 1.1.5.8, 1.1.99.25 | CD630_18370 or CD630_27080 | -
MNXR56274_i: shikimate:NAD+ 3-oxidoreductase | H(+) + NADH(2-) + 3-Dehydroshikimate <-> shikimate + NAD(+) | intracellular | 1.1.1.-, 1.1.1.25, 1.1.1.282 | CD630_18370 or CD630_27080 | -
MNXR7121_i: L-phenylalanine:NAD+ oxidoreductase (deaminating) | H2O + NAD(+) + L-phenylalanine <-> H(+) + NADH(2-) + NH4(+) + keto-phenylpyruvate | intracellular | 1.4.1.20, 1.4.1.9 | CD630_01070 or CD630_13390 or CD630_15490 or CD630_22000 or CD630_28280 | -
MNXR7251_i: L-arogenate:NAD+ oxidoreductase | NADH(2-) + CO(2) + L-tyrosine zwitterion <-> L-arogenate(1-) + NAD(+) | intracellular | 1.3.1.43, 1.3.1.79 | MetaCyc_GJFE_2030_MONOMER | -
MNXR8552_i: L-arogenate hydro-lyase (decarboxylating; L-phenylalanine-forming) | H(+) + L-arogenate(1-) <-> CO(2) + H2O + L-phenylalanine | intracellular | 4.2.1.51, 4.2.1.91 | CD630_18360 | -
MNXR4404_i: prephenate hydro-lyase (decarboxylating; phenylpyruvate-forming) | H(+) + prephenate <-> CO(2) + H2O + keto-phenylpyruvate | intracellular | 1.3.1.12, 4.2.1.51, 4.2.1.91 | CD630_18360 or MetaCyc_GJFE_2027_MONOMER | -
MNXR32168_i: L-Phenylalanine:2-oxoglutarate aminotransferase | 2-oxoglutarate + L-phenylalanine <-> keto-phenylpyruvate + L-glutamate | intracellular | 2.6.1.1, 2.6.1.24, 2.6.1.42, 2.6.1.5, 2.6.1.57, 2.6.1.58, 2.6.1.60, 2.6.1.7, 2.6.1.9 | CD630_15490 or CD630_22000 or CD630_01070 or CD630_13390 or CD630_28280 or MetaCyc_GJFE_2596_MONOMER or MetaCyc_GJFE_192_MONOMER or MetaCyc_GJFE_1503_MONOMER or MetaCyc_GJFE_2733_MONOMER or MetaCyc_GJFE_3058_MONOMER | -
MNXR33976_i: L-arogenate:2-oxoglutarate aminotransferase | 2-oxoglutarate + L-arogenate(1-) <-> prephenate + L-glutamate | intracellular | 2.6.1.79 | MetaCyc_GJFE_192_MONOMER | -
MNXR1159_i: Chorismate pyruvatemutase | chorismate(2-) <-> prephenate | intracellular | 5.4.99.5 | CD630_18360 or MetaCyc_GJFE_2027_MONOMER | -
MNXR10200_i: L-Phenylalanine:oxygen oxidoreductase (deaminating) | H2O + dioxygen + L-phenylalanine <-> NH4(+) + keto-phenylpyruvate + hydrogen peroxide | intracellular | 1.4.3.2 | CD630_01070 or CD630_13390 or CD630_15490 or CD630_22000 or CD630_28280 | -
MNXR14134_i: L-Tyrosine:oxygen oxidoreductase (deaminating) | H(+) + H2O + dioxygen + L-tyrosine zwitterion <-> H(+) + NH4(+) + 3-(4-hydroxyphenyl)pyruvate + hydrogen peroxide | intracellular | 1.4.3.2 | CD630_01070 or CD630_13390 or CD630_15490 or CD630_22000 or CD630_28280 | -
MNXR18726_i: L-tyrosine:pyruvate aminotransferase | pyruvate + L-tyrosine zwitterion <-> 3-(4-hydroxyphenyl)pyruvate + L-alanine zwitterion | intracellular | 2.6.1.58 | CD630_01070 or CD630_13390 or CD630_15490 or CD630_22000 or CD630_28280 | -
MNXR8072_i: L-phenylalanine:pyruvate aminotransferase | pyruvate + L-phenylalanine <-> keto-phenylpyruvate + L-alanine zwitterion | intracellular | 2.6.1.58 | CD630_01070 or CD630_13390 or CD630_15490 or CD630_22000 or CD630_28280 | -
MNXR1486_i: Phosphoenolpyruvate:D-erythrose-4-phosphate C-(1-carboxyvinyl)transferase (phosphate hydrolysing, 2-carboxy-2-oxoethyl-forming) | H2O + D-erythrose 4-phosphate(2-) + phosphoenolpyruvate <-> 7-phospho-2-dehydro-3-deoxy-D-arabino-heptonate + phosphate | intracellular | 2.5.1.54, 4.1.2.15 | CD630_18320 or MetaCyc_GJFE_1624_MONOMER or MetaCyc_GJFE_2023_MONOMER | -
MNXR1594_i: 2-Dehydro-3-deoxy-D-arabino-heptonate 7-phosphate phosphate-lyase (cyclyzing) | (-)-3-dehydroquinate + phosphate <-> 7-phospho-2-dehydro-3-deoxy-D-arabino-heptonate | intracellular | 4.2.3.4, 4.6.1.3 | CD630_18330 or MetaCyc_GJFE_2024_MONOMER | -
MNXR1160_i: 5-O-(1-Carboxyvinyl)-3-phosphoshikimate phosphate-lyase (chorismate-forming) | chorismate(2-) + phosphate <-> 5-O-(1-carboxylatovinyl)-3-phosphonatoshikimate | intracellular | 4.2.3.5 | CD630_18350 or MetaCyc_GJFE_2026_MONOMER | -
MNXR4464_i: Phosphoenolpyruvate:3-phosphoshikimate 5-O-(1-carboxyvinyl)-transferase | 3-phosphoshikimate + phosphoenolpyruvate <-> 5-O-(1-carboxylatovinyl)-3-phosphonatoshikimate + phosphate | intracellular | 2.5.1.19 | CD630_18340 or MetaCyc_GJFE_2025_MONOMER | -
MNXR55233_i: 3-Dehydroquinate hydro-lyase | H2O + 3-Dehydroshikimate <-> (-)-3-dehydroquinate | intracellular | 4.2.1.10 | MetaCyc_GJFE_2427_MONOMER | -

Genes: CD630_01070, CD630_13390, CD630_28280, CD630_15490, CD630_22000, MetaCyc_GJFE_2596_MONOMER, MetaCyc_GJFE_192_MONOMER, MetaCyc_GJFE_1503_MONOMER, MetaCyc_GJFE_2733_MONOMER, MetaCyc_GJFE_3058_MONOMER, CD630_18320, MetaCyc_GJFE_1624_MONOMER, MetaCyc_GJFE_2023_MONOMER, CD630_18350, MetaCyc_GJFE_2026_MONOMER, CD630_18360, MetaCyc_GJFE_2027_MONOMER, CD630_18390, CD630_18340, MetaCyc_GJFE_2025_MONOMER, CD630_18380, MetaCyc_GJFE_2029_MONOMER, CD630_18370, CD630_27080, MetaCyc_GJFE_2932_MONOMER, MetaCyc_GJFE_2028_MONOMER, CD630_18330, MetaCyc_GJFE_2024_MONOMER, MetaCyc_GJFE_2030_MONOMER, MetaCyc_GJFE_2427_MONOMER